EMBL GEMs Selenomonas bovis DSM 23594: Transport
Organism: Selenomonas bovis DSM 23594
64 reactions and 56 genes.
The model file names no subsystems; reactions are grouped by the subsystem or pathway that their identifiers have in BiGG, VMH, KEGG or MetaCyc, so a group may be only a fragment of its pathway.

reaction | equation | compartment | EC | gene rule | PMID
2HXMPt6: 2  hydroxymethyl phenol transport inout via proton symport | H+ [extracellular space] + 2 Hydroxymethyl phenol [extracellular space] <-> H+ [cytosol] + 2 Hydroxymethyl phenol [cytosol] | several | - | - | -
2PGLYCt6: 2 Phosphoglycolate transport inout via proton symport | H+ [extracellular space] + 2-Phosphoglycolate [extracellular space] <-> 2-Phosphoglycolate [cytosol] + H+ [cytosol] | several | - | - | -
5MTRt2: 5 Methylthio D ribose transport inout via proton symport | 5-Methylthio-D-ribose [extracellular space] + H+ [extracellular space] <-> 5-Methylthio-D-ribose [cytosol] + H+ [cytosol] | several | - | - | -
ACTNabc1: Acetoin efflux  via ABC system | ATP [cytosol] + H2O [cytosol] + R Acetoin [cytosol] -> ADP [cytosol] + H+ [cytosol] + Phosphate [cytosol] + R Acetoin [extracellular space] | several | - | - | -
AGMPTRCtpp: Agmatine/putrescine antiporter (periplasm) | Putrescine [cytosol] + Agmatine [periplasm] <-> Agmatine [cytosol] + Putrescine [periplasm] | several | - | WP_020700462.1 | -
ALAabc: L-alanine transport via ABC system | ATP [cytosol] + H2O [cytosol] + L-Alanine [extracellular space] -> ADP [cytosol] + L-Alanine [cytosol] + H+ [cytosol] + Phosphate [cytosol] | several | - | WP_019542598.1 and WP_019542599.1 and WP_019542600.1 and WP_019542601.1 and WP_020700517.1 | -
ARBt2r: L-arabinose transport via proton symport | L-Arabinose [extracellular space] + H+ [extracellular space] <-> L-Arabinose [cytosol] + H+ [cytosol] | several | - | - | -
ARBTpts: Arbutin transport via PEPPyr PTS | Phosphoenolpyruvate [cytosol] + Arbutin [extracellular space] -> Arbutin 6-phosphate [cytosol] + Pyruvate [cytosol] | several | - | WP_019542200.1 and WP_019542201.1 and WP_019542797.1 | -
ASNt2r: L asparagine reversible transport via proton symport | L-Asparagine [extracellular space] + H+ [extracellular space] <-> L-Asparagine [cytosol] + H+ [cytosol] | several | - | - | -
ASPt2r: L aspartate reversible transport via proton symport | L-Aspartate [extracellular space] + H+ [extracellular space] <-> L-Aspartate [cytosol] + H+ [cytosol] | several | - | WP_033369184.1 | -
CA2abc1: Calcium efflux  via ABC system | ATP [cytosol] + Calcium [cytosol] + H2O [cytosol] -> ADP [cytosol] + H+ [cytosol] + Phosphate [cytosol] + Calcium [extracellular space] | several | 3.6.3, 3.6.3.8 | WP_019543927.1 | -
CD2abc1: Cadmium transport out via ABC system | ATP [cytosol] + Cadmium [cytosol] + H2O [cytosol] -> ADP [cytosol] + H+ [cytosol] + Phosphate [cytosol] + Cadmium [extracellular space] | several | 3.6.3.46 | WP_019542314.1 or WP_081626308.1 | -
CELLBpts_1: Cellobiose transport via PEP:Pyr PTS | Phosphoenolpyruvate [cytosol] + Cellobiose [extracellular space] -> Pyruvate [periplasm] + 6pgg c [cytosol] | several | - | WP_019543454.1 | -
COabc: Cobalt transport via ABC system | ATP [cytosol] + H2O [cytosol] + Co2+ [extracellular space] -> ADP [cytosol] + Co2+ [cytosol] + H+ [cytosol] + Phosphate [cytosol] | several | - | WP_019541827.1 and WP_019541828.1 and WP_019541829.1 | -
CRO4t3: Chromate transport out via proton antiport | H+ [extracellular space] + Chromate [cytosol] -> H+ [cytosol] + Chromate [extracellular space] | several | - | WP_019542917.1 | -
Cut1: Copper export via ATPase | ATP [cytosol] + Cu2+ [cytosol] + H2O [cytosol] -> ADP [cytosol] + H+ [cytosol] + Phosphate [cytosol] + Cu2+ [extracellular space] | several | 3.6.3.4 | WP_026327753.1 | -
CYSGLYt2ir: Cys Gly transport in via symport | Cys-Gly [extracellular space] + H+ [extracellular space] -> Cys-Gly [cytosol] + H+ [cytosol] | several | - | - | -
DALAt2r: D-alanine transport via proton symport | D-Alanine [extracellular space] + H+ [extracellular space] <-> D-Alanine [cytosol] + H+ [cytosol] | several | - | WP_019543392.1 or WP_020700524.1 | -
DDCAt2pp: Dodecanoate transport via proton symport | Dodecanoate (n-C12:0) [periplasm] + H+ [periplasm] -> Dodecanoate (n-C12:0) [cytosol] + H+ [cytosol] | several | - | - | -
DEXTRINt2: Dextrin transport in via proton symport | H+ [extracellular space] + Dextrin [extracellular space] -> H+ [cytosol] + Dextrin [cytosol] | several | - | - | -
DSERt2: D-serine transport via proton symport | H+ [extracellular space] + D-Serine [extracellular space] <-> H+ [cytosol] + D-Serine [cytosol] | several | - | WP_019543392.1 | -
FE2abc: Iron (II) transport via ABC system | ATP [cytosol] + H2O [cytosol] + Fe2+ [extracellular space] -> ADP [cytosol] + Fe2+ [cytosol] + H+ [cytosol] + Phosphate [cytosol] | several | - | WP_019541718.1 or (WP_019541490.1 and WP_019541718.1) or (WP_019541490.1 and WP_026327696.1) | -
FRUpts: D-fructose transport via PEP:Pyr PTS | Phosphoenolpyruvate [cytosol] + D-Fructose [extracellular space] -> D-Fructose 1-phosphate [cytosol] + Pyruvate [cytosol] | several | - | WP_019543923.1 or (WP_019542200.1 and WP_019542201.1 and WP_019543923.1) | -
GLCNt2ir: D gluconate transport via proton symport | H+ [extracellular space] + D Gluconate [extracellular space] -> H+ [cytosol] + D Gluconate [cytosol] | several | - | WP_026327820.1 | -
GLCNt2r: D-gluconate transport via proton symport, reversible | D-Gluconate [extracellular space] + H+ [extracellular space] <-> D-Gluconate [cytosol] + H+ [cytosol] | several | - | WP_026327820.1 | -
GLNabc: L-glutamine transport via ABC system | ATP [cytosol] + H2O [cytosol] + L-Glutamine [extracellular space] -> ADP [cytosol] + L-Glutamine [cytosol] + H+ [cytosol] + Phosphate [cytosol] | several | 3.6.3.21 | WP_019541942.1 and WP_019543860.1 and WP_071592882.1 | -
GLUt2r: L glutamate transport via proton symport  reversible | L-Glutamate [extracellular space] + H+ [extracellular space] <-> L-Glutamate [cytosol] + H+ [cytosol] | several | - | WP_019543468.1 or WP_033369184.1 | -
GLYBt2r: Glycine betaine transport via proton symport, reversible | Glycine betaine [extracellular space] + H+ [extracellular space] <-> Glycine betaine [cytosol] + H+ [cytosol] | several | - | - | -
GLYCt1: Glycerol transport via uniport (facilitated diffusion) | Glycerol [extracellular space] -> Glycerol [cytosol] | several | - | WP_019543020.1 | -
HDCAt2pp: Hexadecanoate transport via proton symport | H+ [periplasm] + Hexadecanoate (n-C16:0) [periplasm] -> H+ [cytosol] + Hexadecanoate (n-C16:0) [cytosol] | several | - | - | -
HISt2r: L histidine reversible transport via proton symport | H+ [extracellular space] + L-Histidine [extracellular space] <-> H+ [cytosol] + L-Histidine [cytosol] | several | - | WP_019542415.1 or WP_019543788.1 or WP_020700462.1 | -
HPACt2r: Ydroxyphenylacetate transport in via proton symporter | H+ [extracellular space] + 4-Hydroxyphenylacetate [extracellular space] <-> H+ [cytosol] + 4-Hydroxyphenylacetate [cytosol] | several | - | WP_026327813.1 | -
HQNt6: Hydroquinone transport inout via proton symport | H+ [extracellular space] + Hydroquinone [extracellular space] <-> H+ [cytosol] + Hydroquinone [cytosol] | several | - | - | -
ILEabc: L-isoleucine transport via ABC system | ATP [cytosol] + H2O [cytosol] + L-Isoleucine [extracellular space] -> ADP [cytosol] + H+ [cytosol] + L-Isoleucine [cytosol] + Phosphate [cytosol] | several | - | WP_019542598.1 and WP_019542599.1 and WP_019542600.1 and WP_019542601.1 and WP_020700517.1 | -
ILEt2r: L isoleucine reversible transport via proton symport | H+ [extracellular space] + L-Isoleucine [extracellular space] <-> H+ [cytosol] + L-Isoleucine [cytosol] | several | - | WP_019543582.1 or (WP_019542136.1 and WP_026327785.1) | -
LACpts: Lactose transport via PEP:Pyr PTS | Phosphoenolpyruvate [cytosol] + Lactose [extracellular space] -> Pyruvate [cytosol] + Lactose-6-phosphate [cytosol] | several | - | - | -
LEUabc: L-leucine transport via ABC system | ATP [cytosol] + H2O [cytosol] + L-Leucine [extracellular space] -> ADP [cytosol] + H+ [cytosol] + L-Leucine [cytosol] + Phosphate [cytosol] | several | - | WP_019542598.1 and WP_019542599.1 and WP_019542600.1 and WP_019542601.1 and WP_020700517.1 | -
LEUt2r: L leucine reversible transport via proton symport | H+ [extracellular space] + L-Leucine [extracellular space] <-> H+ [cytosol] + L-Leucine [cytosol] | several | - | WP_019543582.1 or (WP_019542136.1 and WP_026327785.1) | -
MALt10: Malate HNa lactate antiporter | L-Lactate [cytosol] + Sodium [cytosol] + 2 H+ [extracellular space] + L-Malate [extracellular space] -> 2 H+ [cytosol] + L-Malate [cytosol] + L-Lactate [extracellular space] + Sodium [extracellular space] | several | - | WP_019543070.1 | -
MALtpp: Malate transport via diffusion (periplasm to cytosol) | H+ [periplasm] + L-Malate [periplasm] <-> H+ [cytosol] + L-Malate [cytosol] | several | - | - | -
MALTpts: Maltose transport via PEP:Pyr PTS | Phosphoenolpyruvate [cytosol] + Maltose [extracellular space] -> Maltose 6'-phosphate [cytosol] + Pyruvate [cytosol] | several | - | WP_019542200.1 and WP_019542201.1 and WP_019542369.1 | -
METabc: L-methionine transport via ABC system | ATP [cytosol] + H2O [cytosol] + L-Methionine [extracellular space] -> ADP [cytosol] + H+ [cytosol] + L-Methionine [cytosol] + Phosphate [cytosol] | several | - | WP_019542523.1 and WP_019542524.1 and WP_019542525.1 | -
MG2abc: Magnesium transport via ABC system | ATP [cytosol] + H2O [cytosol] + Magnesium [extracellular space] -> ADP [cytosol] + H+ [cytosol] + Magnesium [cytosol] + Phosphate [cytosol] | several | 3.6.3.2 | WP_019541586.1 | -
NAt3_2: Sodium proton antiporter (H:NA is 2) | Sodium [cytosol] + 2 H+ [extracellular space] -> 2 H+ [cytosol] + Sodium [extracellular space] | several | - | WP_019542182.1 | -
NH4tpp_1: Ammonia ireversible transport (periplasm) | H+ [periplasm] + Ammonium [periplasm] -> H+ [cytosol] + Ammonium [cytosol] | several | - | WP_019542296.1 | -
NIabc: Nickel transport via ABC system | ATP [cytosol] + H2O [cytosol] + Nickel [extracellular space] -> ADP [cytosol] + H+ [cytosol] + Nickel [cytosol] + Phosphate [cytosol] | several | 3.6.3.24 | - | -
OAO5t3pp: O-antigen unit (O5) translocase | H+ [periplasm] + Undecaprenyl diphosphate galactose-rhamnose-mannose-abequose-acetyl [cytosol] -> H+ [cytosol] + Undecaprenyl diphosphate galactose-rhamnose-mannose-abequose-acetyl [periplasm] | several | - | - | -
OAO5t3ex: O-antigen unit (O5) translocase | Undecaprenyl diphosphate galactose-rhamnose-mannose-abequose-acetyl [periplasm] -> Undecaprenyl diphosphate galactose-rhamnose-mannose-abequose-acetyl [extracellular space] | several | - | - | -
OCDCAt2pp: Octadecanoate transport via proton symport | H+ [periplasm] + Octadecanoate (n-C18:0) [periplasm] -> H+ [cytosol] + Octadecanoate (n-C18:0) [cytosol] | several | - | - | -
OCDCEAt2pp: Octadecenoate transport via proton symport | H+ [periplasm] + Octadecenoate (n-C18:1) [periplasm] -> H+ [cytosol] + Octadecenoate (n-C18:1) [cytosol] | several | - | - | -
PHEt2r: L phenylalanine reversible transport via proton symport | H+ [extracellular space] + L-Phenylalanine [extracellular space] <-> H+ [cytosol] + L-Phenylalanine [cytosol] | several | - | WP_020700462.1 | -
PIabc: Phosphate transport via ABC system | ATP [cytosol] + H2O [cytosol] + Phosphate [extracellular space] -> ADP [cytosol] + H+ [cytosol] + 2 Phosphate [cytosol] | several | 3.6.3.27 | WP_081626366.1 | -
RAFFINt2: Raffinose transport in via proton symport | H+ [extracellular space] + Raffinose [extracellular space] -> H+ [cytosol] + Raffinose [cytosol] | several | - | - | -
RNF: Ferredoxin:NAD oxidoreductase ( 2 protons traslocation) | 3 H+ [cytosol] + Nicotinamide adenine dinucleotide [cytosol] + Ferredoxin (reduced form 4:2) [cytosol] -> Nicotinamide adenine dinucleotide - reduced [cytosol] + 2 H+ [extracellular space] + Ferredoxin (oxidized form 4:2) [cytosol] | several | - | WP_019542715.1 and WP_019542716.1 and WP_019542717.1 and WP_019542718.1 and WP_019542719.1 and WP_019542720.1 | -
SALCpts: Salicin transport via PEP:Pyr PTS | Phosphoenolpyruvate [cytosol] + Salicin [extracellular space] -> Pyruvate [cytosol] + Salicin 6-phosphate [cytosol] | several | - | WP_019542200.1 and WP_019542201.1 and WP_019542797.1 | -
St: Sulfur diffusion | Sulfur [extracellular space] <-> Sulfur [cytosol] | several | - | none (spontaneous) | -
SUCpts: Sucrose transport via PEP:Pyr PTS | Phosphoenolpyruvate [cytosol] + Sucrose [extracellular space] -> Pyruvate [cytosol] + Sucrose 6-phosphate [cytosol] | several | - | (WP_019542200.1 and WP_019542201.1 and WP_019542520.1) or (WP_019542200.1 and WP_019542201.1 and WP_019543054.1) | -
TARTRt7: Tartrate/succinate antiporter | Succinate [cytosol] + L-tartrate [extracellular space] <-> L-tartrate [cytosol] + Succinate [extracellular space] | several | - | WP_019542681.1 or WP_026327813.1 | -
TRPt2r: L tryptophan reversible transport via proton symport | H+ [extracellular space] + L-Tryptophan [extracellular space] <-> H+ [cytosol] + L-Tryptophan [cytosol] | several | - | WP_020700462.1 | -
TTDCAt2pp: Tetradecanoate transport via proton symport | H+ [periplasm] + Tetradecanoate (n-C14:0) [periplasm] -> H+ [cytosol] + Tetradecanoate (n-C14:0) [cytosol] | several | - | - | -
TYRt2r: L tyrosine reversible transport via proton symport | H+ [extracellular space] + L-Tyrosine [extracellular space] <-> H+ [cytosol] + L-Tyrosine [cytosol] | several | - | WP_020700462.1 | -
URAt2: Uracil transport in via proton symport | H+ [extracellular space] + Uracil [extracellular space] -> H+ [cytosol] + Uracil [cytosol] | several | - | WP_019541483.1 | -
VALabc: L-valine transport via ABC system | ATP [cytosol] + H2O [cytosol] + L-Valine [extracellular space] -> ADP [cytosol] + H+ [cytosol] + Phosphate [cytosol] + L-Valine [cytosol] | several | - | WP_019542598.1 and WP_019542599.1 and WP_019542600.1 and WP_019542601.1 and WP_020700517.1 | -
VALt2r: L valine reversible transport via proton symport | H+ [extracellular space] + L-Valine [extracellular space] <-> H+ [cytosol] + L-Valine [cytosol] | several | - | WP_019543582.1 or (WP_019542136.1 and WP_026327785.1) | -